Cardiolipin Biosynthesis CL(18:0/18:1(11Z)/16:1(9Z)/16:1(9Z)) (SMP0069548, PW070561)

Organism: Mus musculus
Category: Metabolic

Summary:
Cardiolipin (CL) is an important component of the inner mitochondrial membrane where it constitutes about 20% of the total lipid composition. It is essential for the optimal function of numerous enzymes that are involved in mitochondrial energy metabolism (Wikipedia). Cardiolipin biosynthesis occurs mainly in the mitochondria, but there also exists an alternative synthesis route for CDP-diacylglycerol that takes place in the endoplasmic reticulum. This second route may supplement this pathway. All membrane-localized enzymes are coloured dark green in the image. First, dihydroxyacetone phosphate (or glycerone phosphate) from glycolysis is used by the cytosolic enzyme glycerol-3-phosphate dehydrogenase [NAD(+)] to synthesize sn-glycerol 3-phosphate. Second, the mitochondrial outer membrane enzyme glycerol-3-phosphate acyltransferase esterifies an acyl-group to the sn-1 position of sn-glycerol 3-phosphate to form 1-acyl-sn-glycerol 3-phosphate (lysophosphatidic acid or LPA). Third, the enzyme 1-acyl-sn-glycerol-3-phosphate acyltransferase converts LPA into phosphatidic acid (PA or 1,2-diacyl-sn-glycerol 3-phosphate) by esterifying an acyl-group to the sn-2 position of the glycerol backbone. PA is then transferred to the inner mitochondrial membrane to continue cardiolipin synthesis. Fourth, magnesium-dependent phosphatidate cytidylyltransferase catalyzes the conversion of PA into CDP-diacylglycerol. Fifth, CDP-diacylglycerol--glycerol-3-phosphate 3-phosphatidyltransferase synthesizes phosphatidylglycerophosphate (PGP). Sixth, phosphatidylglycerophosphatase and protein-tyrosine phosphatase dephosphorylates PGP to form phosphatidylglycerol (PG). Last, cardiolipin synthase catalyzes the synthesis of cardiolipin by transferring a phosphatidyl group from a second CDP-diacylglycerol to PG. It requires a divalent metal cation cofactor.

Reactions:
1. NADH + Dihydroxyacetone phosphate + Hydrogen Ion => NAD + Glycerol 3-phosphate; catalysed by Glycerol-3-phosphate dehydrogenase [NAD(+)], cytoplasmic (Gpd1)
2. Stearoyl-CoA + Glycerol 3-phosphate => Coenzyme A + LPA(18:0/0:0); catalysed by Glycerol-3-phosphate acyltransferase 1, mitochondrial (Gpam)
3. LPA(18:0/0:0) + cis-Vaccenoyl-CoA => Coenzyme A + PA(18:0/18:1(11Z)); catalysed by 1-acyl-sn-glycerol-3-phosphate acyltransferase epsilon (Agpat5)
4. Transport: PA(18:0/18:1(11Z)) [Mitochondrial Outer Membrane] => PA(18:0/18:1(11Z)) [Mitochondrial Inner Membrane]
5. Cytidine triphosphate + PA(18:0/18:1(11Z)) => CDP-DG(18:0/18:1(11Z)) + Pyrophosphate; catalysed by Phosphatidate cytidylyltransferase 2 (Cds2); EC 2.7.7.41
6. CDP-DG(18:0/18:1(11Z)) + Glycerol 3-phosphate => Cytidine monophosphate + PGP(18:0/18:1(11Z)); catalysed by CDP-diacylglycerol--glycerol-3-phosphate 3-phosphatidyltransferase, mitochondrial (Pgs1); EC 2.7.8.5
7. Water + PGP(18:0/18:1(11Z)) => PG(18:0/18:1(11Z)) + Phosphate; catalysed by Phosphatidylglycerophosphatase and protein-tyrosine phosphatase 1 (Ptpmt1)
8. PG(18:0/18:1(11Z)) + CDP-DG(16:1(9Z)/16:1(9Z)) => Cytidine monophosphate + CL(18:0/18:1(11Z)/16:1(9Z)/16:1(9Z)); catalysed by Cardiolipin synthase (CMP-forming) (Crls1)

Linked pathways:
Glycolysis via Dihydroxyacetone phosphate

Proteins:
Glycerol-3-phosphate acyltransferase 1, mitochondrial (Gpam, Q61586); Phosphatidylglycerophosphatase and protein-tyrosine phosphatase 1 (Ptpmt1, Q66GT5); CDP-diacylglycerol--glycerol-3-phosphate 3-phosphatidyltransferase, mitochondrial (Pgs1, Q8BHF7); Phosphatidate cytidylyltransferase 2 (Cds2, Q99L43); 1-acyl-sn-glycerol-3-phosphate acyltransferase epsilon (Agpat5, Q9D1E8); Cardiolipin synthase (CMP-forming) (Crls1, Q80ZM8); Glycerol-3-phosphate dehydrogenase [NAD(+)], cytoplasmic (Gpd1, P13707)

Metabolites:
CDP-DG(16:1(9Z)/16:1(9Z)); CDP-DG(18:0/18:1(11Z)); CL(18:0/18:1(11Z)/16:1(9Z)/16:1(9Z)); Coenzyme A; Cytidine monophosphate; Cytidine triphosphate; Dihydroxyacetone phosphate; Glycerol 3-phosphate; Hydrogen Ion; LPA(18:0/0:0); NAD; NADH; PA(18:0/18:1(11Z)); PG(18:0/18:1(11Z)); PGP(18:0/18:1(11Z)); Phosphate; Pyrophosphate; Stearoyl-CoA; Water; cis-Vaccenoyl-CoA